Alanine and aspartate metabolism in Streptococcus agalactiae LMG 15081
Subsystem of AGORA2 Streptococcus agalactiae LMG 15081, a genome-scale metabolic model of Streptococcus agalactiae LMG 15081, version 2.01. It holds 8 reactions and 8 genes.

1. Alanine Racemase, EC 5.1.1.1
   L-alanine <=> D-alanine  (cytosol)
   Genes: 1105272.3.1764.peg

2. D-alanine--D-alanine ligase (EC 6.3.2.4)
   2 D-alanine + ATP => ADP + D-Alanyl-D-alanine + H+ + phosphate  (cytosol)

3. N-Acetyl-L-Aspartate Amidohydrolase, EC 3.5.1.15
   N-acetyl-L-aspartate(2-) + H2O => Acetate + L-aspartate  (cytosol)
   Genes: SAG0081_RS111975

4. argininosuccinate synthase, reversible, EC 6.3.4.5
   L-aspartate + ATP + L-citrulline <=> AMP + N(omega)-(L-Arginino)succinate + H+ + Diphosphate  (cytosol)
   Genes: 1105272.3.872_23.peg

5. Argininosuccinate Lyase, EC 4.3.2.1
   N(omega)-(L-Arginino)succinate <=> L-arginine + Fumarate  (cytosol)
   Genes: 1105272.3.348_25.peg or 1105272.3.873_26.peg

6. asparagine synthetase, EC 6.3.1.1
   L-aspartate + ATP + Ammonium => AMP + L-asparagine + H+ + Diphosphate  (cytosol)
   Genes: 1105272.3.109.peg

7. L-Asparagine Amidohydrolase / Cyanoamino Acid Metabolism / Nitrogen Metabolism Ec:3.5.1.1 Ec:3.5.1.38
   L-asparagine + H2O => L-aspartate + Ammonium  (cytosol)
   Genes: 1105272.3.1759_15.peg

8. Aspartate Transaminase, EC 2.6.1.1
   2-Oxoglutarate + L-aspartate <=> L-glutamate + Oxaloacetate  (cytosol)
   Genes: 1105272.3.36.peg

Genes: 1105272.3.1764.peg, 1105272.3.348_25.peg, 1105272.3.873_26.peg, 1105272.3.872_23.peg, 1105272.3.109.peg, 1105272.3.36.peg, SAG0081_RS111975, 1105272.3.1759_15.peg